Path2Models BMID000000140551: Pentose phosphate pathway
Organism: Thermus scotoductus (strain ATCC 700910 / SA-01)
25 reactions and 36 genes.
The model assigns no subsystems; reactions are grouped by the KEGG pathway of their KEGG reaction, so a group may be only a fragment of its pathway. Arrows are two-way because the pipeline did not curate directions.

reaction | equation | compartment | EC | gene rule | PMID
MNXR2184_i: D-fructose-1,6-bisphosphate D-glyceraldehyde-3-phosphate-lyase (glycerone-phosphate-forming) | D-fructofuranose 1,6-bisphosphate(4-) <-> D-glyceraldehyde 3-phosphate + glycerone phosphate | intracellular | 4.1.2.13 | TSC_c11920 or TSC_c19960 or MetaCyc_GCD4_1993_MONOMER | -
MNXR1794_i: 2-deoxy-D-ribose-5-phosphate acetaldehyde-lyase (D-glyceraldehyde-3-phosphate-forming) | D-glyceraldehyde 3-phosphate + acetaldehyde <-> 2-deoxy-D-ribofuranose 5-phosphate(2-) | intracellular | 4.1.2.4 | TSC_c15210 or MetaCyc_GCD4_1518_MONOMER | -
MNXR34453_i: R02750 | H(+) + 2-deoxy-D-ribofuranose 5-phosphate(2-) + ADP <-> ATP + Deoxyribose | intracellular | 2.7.1.15 | TSC_c06200 | -
MNXR4396_i: 2-deoxy-D-ribose 1-phosphate 1,5-phosphomutase | 2-deoxy-alpha-D-ribose 1-phosphate(2-) <-> 2-deoxy-D-ribofuranose 5-phosphate(2-) | intracellular | 5.4.2.7 | TSC_c24360 or MetaCyc_GCD4_2433_MONOMER | -
MNXR56324_i: Sedoheptulose-7-phosphate:D-glyceraldehyde-3-phosphate glycolaldehyde transferase | sedoheptulose 7-phosphate(2-) + D-glyceraldehyde 3-phosphate <-> D-xylulose 5-phosphate(2-) + D-ribose 5-phosphate | intracellular | 2.2.1.1 | TSC_c19990 or MetaCyc_GCD4_1996_MONOMER | -
MNXR55861_i: ATP:D-ribose-5-phosphate diphosphotransferase | H(+) + AMP + 5-phosphoribosyl diphosphate <-> ATP + D-ribose 5-phosphate | intracellular | 2.7.6.1 | TSC_c19310 or TSC_c23260 or MetaCyc_GCD4_1928_MONOMER or MetaCyc_GCD4_2323_MONOMER | -
MNXR55844_i: D-Ribose 1,5-phosphomutase | alpha-D-ribose 1-phosphate(2-) <-> D-ribose 5-phosphate | intracellular | 5.4.2.2, 5.4.2.7 | TSC_c24360 or TSC_c01410 or MetaCyc_GCD4_2433_MONOMER | -
MNXR57089_i: ATP:D-ribose 5-phosphotransferase | H(+) + ADP + D-ribose 5-phosphate <-> ATP + beta-D-ribose | intracellular | 2.7.1.15 | TSC_c06200 | -
MNXR55894_i: D-ribose-5-phosphate aldose-ketose-isomerase | D-ribulose 5-phosphate(2-) <-> D-ribose 5-phosphate | intracellular | 5.3.1.20, 5.3.1.6 | TSC_c17880 or MetaCyc_GCD4_1785_MONOMER | -
MNXR4653_i: D-Ribulose-5-phosphate 3-epimerase | D-xylulose 5-phosphate(2-) <-> D-ribulose 5-phosphate(2-) | intracellular | 5.1.3.1 | TSC_c19970 or MetaCyc_GCD4_1994_MONOMER | -
MNXR2793_i: 6-phospho-D-gluconate:NADP+ 2-oxidoreductase (decarboxylating) | CO(2) + D-ribulose 5-phosphate(2-) + NADPH <-> 6-phosphonatooxy-D-gluconate + NADP(+) | intracellular | 1.1.1.-, 1.1.1.44 | TSC_c11220 or MetaCyc_GCD4_1121_MONOMER | -
MNXR4190_i: 6-Phospho-D-glucono-1,5-lactone lactonohydrolase | H2O + 6-O-phosphono-D-glucono-1,5-lactone <-> H(+) + 6-phosphonatooxy-D-gluconate | intracellular | 3.1.1.31 | TSC_c11230 or MetaCyc_GCD4_1120_MONOMER | -
MNXR2794_i: ATP:D-Gluconate 6-phosphotransferase | H(+) + 6-phosphonatooxy-D-gluconate + ADP <-> ATP + D-gluconate | intracellular | 2.7.1.12 | MetaCyc_GCD4_1916_MONOMER | -
MNXR5689_i: D-Glucono-1,5-lactone lactonohydrolase | H2O + D-glucono-1,5-lactone <-> H(+) + D-gluconate | intracellular | 3.1.1.17 | - | -
MNXR2456_i: D-glucose-6-phosphate:NADP+ 1-oxidoreductase | H(+) + 6-O-phosphono-D-glucono-1,5-lactone + NADPH <-> NADP(+) + beta-D-glucose 6-phosphate(2-) | intracellular | 1.1.1.49 | TSC_c11210 or MetaCyc_GCD4_1120_MONOMER | -
MNXR6501_i: alpha-D-Glucose 6-phosphate ketol-isomerase | alpha-D-glucose 6-phosphate(2-) <-> beta-D-glucose 6-phosphate(2-) | intracellular | 5.1.3.15, 5.3.1.9 | TSC_c00890 | -
MNXR6972_i: D-glyceraldehyde 3-phosphate:NADP+ oxidoreductase | H2O + NADP(+) + D-glyceraldehyde 3-phosphate <-> 2 H(+) + 3-phospho-D-glycerate + NADPH | intracellular | 1.2.1.9 | TSC_c00500 or TSC_c12760 | -
MNXR35646_i: D-Fructose 6-phosphate:D-glyceraldehyde-3-phosphate glycolaldehyde transferase | D-xylulose 5-phosphate(2-) + D-erythrose 4-phosphate(2-) <-> D-glyceraldehyde 3-phosphate + beta-D-fructofuranose 6-phosphate(2-) | intracellular | 2.2.1.1 | TSC_c19990 or MetaCyc_GCD4_1996_MONOMER | -
MNXR35645_i: sedoheptulose-7-phosphate:D-glyceraldehyde-3-phosphate glyceronetransferase | D-erythrose 4-phosphate(2-) + beta-D-fructofuranose 6-phosphate(2-) <-> sedoheptulose 7-phosphate(2-) + D-glyceraldehyde 3-phosphate | intracellular | 2.2.1.2 | TSC_c15580 or MetaCyc_GCD4_1555_MONOMER | -
MNXR39694_i: ATP:D-fructose-6-phosphate 1-phosphotransferase | H(+) + D-fructofuranose 1,6-bisphosphate(4-) + ADP <-> ATP + beta-D-fructofuranose 6-phosphate(2-) | intracellular | 2.7.1.11 | TSC_c24940 or TSC_c11920 or TSC_c18750 or MetaCyc_GCD4_2491_MONOMER | -
MNXR39683_i: D-Fructose-1,6-bisphosphate 1-phosphohydrolase | H2O + D-fructofuranose 1,6-bisphosphate(4-) <-> beta-D-fructofuranose 6-phosphate(2-) + phosphate | intracellular | 3.1.3.11 | TSC_c11920 or TSC_c18750 or TSC_c24940 or MetaCyc_GCD4_1872_MONOMER | -
MNXR35757_i: alpha-D-Glucose 6-phosphate ketol-isomerase | beta-D-fructofuranose 6-phosphate(2-) <-> alpha-D-glucose 6-phosphate(2-) | intracellular | 5.3.1.9 | TSC_c00890 or MetaCyc_GCD4_89_MONOMER | -
MNXR39702_i: ADP:D-fructose-6-phosphate 1-phosphotransferase | H(+) + AMP + D-fructofuranose 1,6-bisphosphate(4-) <-> ADP + beta-D-fructofuranose 6-phosphate(2-) | intracellular | 2.7.1.146 | TSC_c11920 or TSC_c18750 or TSC_c24940 | -
MNXR2757_i: ATP:(R)-glycerate 2-phosphotransferase | H(+) + 2-phospho-D-glycerate + ADP <-> D-glycerate + ATP | intracellular | 2.7.1.165, 2.7.1.31 | MetaCyc_GCD4_1958_MONOMER | -
MNXR18225_i: glyceraldehyde ferredoxin oxidoreductase | H(+) + reduced ferredoxin + D-glycerate <-> oxidized ferredoxin + H2O + D-glyceraldehyde | intracellular | 1.2.7.5 | TSC_c00500 or TSC_c12760 | -